A KEGG organism pathway
Organism: Chromobacterium paludis (Prokaryotes > Bacteria > Betaproteobacteria > Chromobacterium) (part 2 of 2)
Derived from the reference map by orthology, which does not show that the pathway is active here.

## Further reactions
* Nitrate <=> Nitrite. Nitrate + Hydroquinone <=> Nitrite + Quinone + H2O (R09497, EC 1.7.5.1). Catalysed by nitrate reductase / nitrite oxidoreductase, alpha subunit: FYK34_01610; nitrate reductase / nitrite oxidoreductase, beta subunit: narH; nitrate reductase gamma subunit: narI.
* Acetaldehyde <=> Acetate. Acetaldehyde + NADP+ + H2O <=> Acetate + NADPH + H+ (R00711, EC 1.2.1.-). Catalysed by aldehyde dehydrogenase: FYK34_16705.
* Glycolate <=> Glyoxylate. Glycolate + NADP+ <=> Glyoxylate + NADPH + H+ (R00465, EC 1.1.1.79). Catalysed by glyoxylate/hydroxypyruvate reductase: FYK34_03790.
* Glycolate <=> Glyoxylate. Glycolate + NAD+ <=> Glyoxylate + NADH + H+ (R00717, EC 1.1.1.29). Catalysed by glycerate dehydrogenase: FYK34_13720.
* Fumarate + Acetoacetate <=> 4-Fumarylacetoacetate. Acetoacetate + Fumarate <=> 4-Fumarylacetoacetate + H2O (R01364, EC 3.7.1.2). Catalysed by fumarylacetoacetate (FAA) hydrolase: FYK34_00525.
* (S)-Malate <=> Glyoxylate. (S)-Malate + CoA <=> Acetyl-CoA + H2O + Glyoxylate (R00472, EC 2.3.3.9). Catalysed by malate synthase: FYK34_10745.
* Pyruvate <=> Phosphoenolpyruvate. ATP + Pyruvate <=> ADP + Phosphoenolpyruvate (R00200, EC 2.7.1.40). Catalysed by pyruvate kinase: pyk (FYK34_17190).
* Pyruvate <=> Acetyl-CoA. Pyruvate + CoA + NAD+ <=> Acetyl-CoA + CO2 + NADH + H+ (R00209, EC 1.2.1.104). Catalysed by pyruvate dehydrogenase E1 component: aceE (FYK34_16025); dihydrolipoyl dehydrogenase: lpdA (FYK34_01000), FYK34_07415, lpdA (FYK34_16015); pyruvate dehydrogenase E2 component (dihydrolipoyllysine-residue acetyltransferase): aceF (FYK34_16020).
* Pyruvate <=> Acetyl-CoA. Acetyl-CoA + Formate <=> CoA + Pyruvate (R00212, EC 2.3.1.54). Catalysed by formate C-acetyltransferase: pflB (FYK34_02360).
* Succinate semialdehyde <=> Succinate. Succinate semialdehyde + NAD+ + H2O <=> Succinate + NADH + H+ (R00713, EC 1.2.1.16, 1.2.1.24). Catalysed by succinate-semialdehyde dehydrogenase / glutarate-semialdehyde dehydrogenase: gabD; succinate-semialdehyde dehydrogenase: FYK34_19800.
* Succinate semialdehyde <=> Succinate. Succinate semialdehyde + NADP+ + H2O <=> Succinate + NADPH + H+ (R00714, EC 1.2.1.16, 1.2.1.79). Catalysed by succinate-semialdehyde dehydrogenase / glutarate-semialdehyde dehydrogenase: gabD; succinate-semialdehyde dehydrogenase: FYK34_19800.
* (S)-3-Hydroxybutanoyl-CoA <=> Acetoacetyl-CoA. (S)-3-Hydroxybutanoyl-CoA + NADP+ <=> Acetoacetyl-CoA + NADPH + H+ (R01976, EC 1.1.1.157). Catalysed by 3-hydroxybutyryl-CoA dehydrogenase: FYK34_08170.
* L-Glutamate <=> L-Glutamine. 2 L-Glutamate + NADP+ <=> L-Glutamine + 2-Oxoglutarate + NADPH + H+ (R00114, EC 1.4.1.13). Catalysed by glutamate synthase (NADPH) large chain: gltB; glutamate synthase (NADPH) small chain: FYK34_20055.
* L-Glutamate <=> 2-Oxoglutarate. L-Glutamate + NAD+ + H2O <=> 2-Oxoglutarate + Ammonia + NADH + H+ (R00243, EC 1.4.1.2). Catalysed by glutamate dehydrogenase: FYK34_09740.
* 2-Oxoglutarate <=> Succinyl-CoA. 2-Oxoglutarate + CoA + NAD+ <=> Succinyl-CoA + CO2 + NADH + H+ (R08549, EC 1.2.1.105). Catalysed by 2-oxoglutarate dehydrogenase E1 component: FYK34_00985; dihydrolipoyl dehydrogenase: lpdA, FYK34_07415; 2-oxoglutarate dehydrogenase E2 component (dihydrolipoamide succinyltransferase): odhB (FYK34_00990).
* 4-Aminobutanoate <=> Succinate semialdehyde. 4-Aminobutanoate + 2-Oxoglutarate <=> Succinate semialdehyde + L-Glutamate (R01648, EC 2.6.1.19). Catalysed by 4-aminobutyrate aminotransferase: gabT (FYK34_14325).
* L-Glutamate <=> L-Glutamyl-tRNA(Glu). tRNA(Glu) + L-Glutamate + ATP <=> L-Glutamyl-tRNA(Glu) + Diphosphate + AMP (R05578, EC 6.1.1.17). Catalysed by glutamyl-tRNA synthetase: gltX (FYK34_04860).
* L-Glutamyl-tRNA(Glu) <=> (S)-4-Amino-5-oxopentanoate. L-Glutamyl-tRNA(Glu) + NADPH + H+ <=> (S)-4-Amino-5-oxopentanoate + tRNA(Glu) + NADP+ (R04109, EC 1.2.1.70). Catalysed by glutamyl-tRNA reductase: FYK34_18135.
* (S)-4-Amino-5-oxopentanoate <=> 5-Aminolevulinate. 5-Aminolevulinate <=> (S)-4-Amino-5-oxopentanoate (R02272, EC 5.4.3.8). Catalysed by glutamate-1-semialdehyde 2,1-aminomutase: hemL (FYK34_17870).
* 5-Aminolevulinate <=> Porphobilinogen. 2 5-Aminolevulinate <=> Porphobilinogen + 2 H2O (R00036, EC 4.2.1.24). Catalysed by porphobilinogen synthase: hemB (FYK34_03430).
* Porphobilinogen <=> Hydroxymethylbilane. 4 Porphobilinogen + H2O <=> Hydroxymethylbilane + 4 Ammonia (R00084, EC 2.5.1.61). Catalysed by hydroxymethylbilane synthase: hemC (FYK34_17820).
* Hydroxymethylbilane <=> Uroporphyrinogen III. Hydroxymethylbilane <=> Uroporphyrinogen III + H2O (R03165, EC 4.2.1.75). Catalysed by uroporphyrinogen-III synthase: FYK34_17810.
* Uroporphyrinogen III <=> Precorrin 2. 2 S-Adenosyl-L-methionine + Uroporphyrinogen III <=> 2 S-Adenosyl-L-homocysteine + Precorrin 2 (R03194, EC 2.1.1.107). Catalysed by uroporphyrin-III C-methyltransferase / precorrin-2 dehydrogenase / sirohydrochlorin ferrochelatase: cobA (FYK34_14945); uroporphyrin-III C-methyltransferase: cobA (FYK34_02980), cobA (FYK34_06095); uroporphyrin-III C-methyltransferase: FYK34_17805.
* Precorrin 2 <=> Sirohydrochlorin. Precorrin 2 + NAD+ <=> Sirohydrochlorin + NADH + H+ (R03947, EC 1.3.1.76). Catalysed by uroporphyrin-III C-methyltransferase / precorrin-2 dehydrogenase / sirohydrochlorin ferrochelatase: cobA.
* Isocitrate <=> Glyoxylate. Isocitrate <=> Succinate + Glyoxylate (R00479, EC 4.1.3.1). Catalysed by isocitrate/methylisocitrate lyase: aceA.
* 3-Phospho-D-glycerate <=> 3-Phosphonooxypyruvate. 3-Phospho-D-glycerate + NAD+ <=> 3-Phosphonooxypyruvate + NADH + H+ (R01513, EC 1.1.1.95). Catalysed by D-3-phosphoglycerate dehydrogenase / 2-oxoglutarate reductase: FYK34_19090.
* D-Fructose 6-phosphate <=> D-Fructose 1,6-bisphosphate. Diphosphate + D-Fructose 6-phosphate <=> Orthophosphate + D-Fructose 1,6-bisphosphate (R00764, EC 2.7.1.90). Catalysed by ATP-dependent phosphofructokinase / diphosphate-dependent phosphofructokinase: FYK34_03865.
* D-Ribose 5-phosphate <=> 5-Phospho-alpha-D-ribose 1-diphosphate. ATP + D-Ribose 5-phosphate <=> AMP + 5-Phospho-alpha-D-ribose 1-diphosphate (R01049, EC 2.7.6.1). Catalysed by ribose-phosphate pyrophosphokinase: FYK34_19955.
* L-Serine <=> O-Acetyl-L-serine. L-Serine + Acetyl-CoA <=> O-Acetyl-L-serine + CoA (R00586, EC 2.3.1.30). Catalysed by serine O-acetyltransferase: cysE (FYK34_00180), cysE (FYK34_17770).
* Hydrogen sulfide + O-Acetyl-L-serine <=> Acetate + L-Cysteine. O-Acetyl-L-serine + Hydrogen sulfide <=> L-Cysteine + Acetate (R00897, EC 2.5.1.47). Catalysed by cysteine synthase: cysK (FYK34_12275).
* L-Serine <=> 5,10-Methylenetetrahydromethanopterin. L-Serine + 5,6,7,8-Tetrahydromethanopterin <=> 5,10-Methylenetetrahydromethanopterin + Glycine + H2O (R09099, EC 2.1.2.1). Catalysed by glycine hydroxymethyltransferase: FYK34_01855.
* 2-Phospho-D-glycerate <=> 3-Phospho-D-glycerate (R01518, EC 5.4.2.11, 5.4.2.12). Catalysed by 2,3-bisphosphoglycerate-independent phosphoglycerate mutase: FYK34_11140; 2,3-bisphosphoglycerate-dependent phosphoglycerate mutase: FYK34_10395.
* alpha-D-Glucose 6-phosphate <=> beta-D-Fructose 6-phosphate (R02740, EC 5.3.1.9). Catalysed by glucose-6-phosphate isomerase: FYK34_07335, FYK34_17920.
* Homogentisate <=> 4-Maleylacetoacetate. Homogentisate + Oxygen <=> 4-Maleylacetoacetate (R02519, EC 1.13.11.5). Catalysed by homogentisate 1,2-dioxygenase: FYK34_00520.
* 4-Maleylacetoacetate <=> 4-Fumarylacetoacetate (R03181, EC 5.2.1.2). Catalysed by maleylacetoacetate isomerase: maiA (FYK34_00530).
* 4-Hydroxybenzoate <=> Phenol. 4-Hydroxybenzoate <=> Phenol + CO2 (R01238, EC 4.1.1.61). Catalysed by flavin prenyltransferase: FYK34_11070.
* D-Gluconic acid <=> 6-Phospho-D-gluconate. ATP + D-Gluconic acid <=> ADP + 6-Phospho-D-gluconate (R01737, EC 2.7.1.12). Catalysed by gluconokinase: FYK34_09010.
* L-Aspartate 4-semialdehyde <=> (2S,4S)-4-Hydroxy-2,3,4,5-tetrahydrodipicolinate. L-Aspartate 4-semialdehyde + Pyruvate <=> (2S,4S)-4-Hydroxy-2,3,4,5-tetrahydrodipicolinate + H2O (R10147, EC 4.3.3.7). Catalysed by 4-hydroxy-tetrahydrodipicolinate synthase: dapA (FYK34_05170), FYK34_12355.
* Ectoine <=> 5-Hydroxyectoine. Ectoine + 2-Oxoglutarate + Oxygen <=> 5-Hydroxyectoine + Succinate + CO2 (R08050, EC 1.14.11.55). Catalysed by ectoine hydroxylase: thpD (FYK34_14440).
* 3-Hydroxypimeloyl-CoA <=> 3-Oxopimeloyl-CoA. 3-Hydroxypimeloyl-CoA + NAD+ <=> 3-Oxopimeloyl-CoA + NADH + H+ (R05305, EC 1.1.1.35). Catalysed by 3-hydroxyacyl-CoA dehydrogenase: FYK34_05440.
* 3-Oxopimeloyl-CoA <=> Glutaryl-CoA. 3-Oxopimeloyl-CoA + CoA <=> Glutaryl-CoA + Acetyl-CoA (R05586, EC 2.3.1.16). Catalysed by acetyl-CoA acyltransferase: FYK34_05445.
* Ammonia <=> L-Glutamine. ATP + L-Glutamate + Ammonia <=> ADP + Orthophosphate + L-Glutamine (R00253, EC 6.3.1.2). Catalysed by glutamine synthetase: FYK34_02500, FYK34_07475, glnA (FYK34_12430), FYK34_18770.
* 3'-Phosphoadenylyl sulfate <=> Adenylyl sulfate. 3'-Phosphoadenylyl sulfate + H2O <=> Adenylyl sulfate + Orthophosphate (R00508, EC 3.1.3.7). Catalysed by 3'(2'), 5'-bisphosphate nucleotidase: FYK34_03020.
* Sulfite <=> Sulfate. Sulfite + Quinone + H2O <=> Sulfate + Hydroquinone (R11487, EC 1.8.5.6). Catalysed by sulfite dehydrogenase (quinone) subunit SoeB: FYK34_08695.
* O-Succinyl-L-homoserine + Hydrogen sulfide <=> L-Homocysteine + Succinate (R01288, EC 2.5.1.48, 2.5.1.-). Catalysed by cystathionine gamma-synthase: FYK34_19995; O-succinylhomoserine sulfhydrylase: FYK34_05415.
* Thiosulfate <=> Sulfite. Thiosulfate + Cyanide ion <=> Sulfite + Thiocyanate (R01931, EC 2.8.1.1). Catalysed by thiosulfate/3-mercaptopyruvate sulfurtransferase: FYK34_19060.
* Carbamoyl phosphate <=> Ammonia + CO2. ATP + Ammonia + HCO3- <=> ADP + Carbamoyl phosphate + H2O (R00150, EC 2.7.2.2). Catalysed by carbamate kinase: arcC (FYK34_13670).
* D-Glucose 1-phosphate <=> UDP-glucose. UTP + D-Glucose 1-phosphate <=> Diphosphate + UDP-glucose (R00289, EC 2.7.7.9). Catalysed by UTP--glucose-1-phosphate uridylyltransferase: galU (FYK34_14190).
* UDP-glucose <=> UDP-glucuronate. UDP-glucose + H2O + 2 NAD+ <=> UDP-glucuronate + 2 NADH + 2 H+ (R00286, EC 1.1.1.22). Catalysed by UDPglucose 6-dehydrogenase: FYK34_09535.
* O-Phospho-L-serine <=> L-Serine. O-Phospho-L-serine + H2O <=> L-Serine + Orthophosphate (R00582, EC 3.1.3.3). Catalysed by phosphoserine phosphatase: serB (FYK34_11980); phosphoserine / homoserine phosphotransferase: thrH (FYK34_03350).
* Ethanol <=> Acetaldehyde. Ethanol + NAD+ <=> Acetaldehyde + NADH + H+ (R00754, EC 1.1.1.1). Catalysed by acetaldehyde dehydrogenase / alcohol dehydrogenase: adhE; alcohol dehydrogenase: yiaY (FYK34_05405).
* D-Fructose 1-phosphate <=> Glycerone phosphate. D-Fructose 1-phosphate <=> Glycerone phosphate + D-Glyceraldehyde (R02568, EC 4.1.2.13). Catalysed by fructose-bisphosphate aldolase, class II: FYK34_17590.
* D-Glucose 1-phosphate <=> alpha-D-Glucose. D-Glucose 1-phosphate + H2O <=> alpha-D-Glucose + Orthophosphate (R00947, EC 3.1.3.10). Catalysed by glucose-1-phosphatase: FYK34_03080.
* beta-D-Glucose <=> beta-D-Glucose 6-phosphate. ATP + beta-D-Glucose <=> ADP + beta-D-Glucose 6-phosphate (R01600, EC 2.7.1.2). Catalysed by glucokinase: FYK34_17930.
* alpha-D-Glucose <=> alpha-D-Glucose 6-phosphate. ATP + alpha-D-Glucose <=> ADP + alpha-D-Glucose 6-phosphate (R01786, EC 2.7.1.2). Catalysed by glucokinase: FYK34_17930.
* D-Glucose 1-phosphate <=> alpha-D-Glucose 6-phosphate (R00959, EC 5.4.2.2). Catalysed by phosphomannomutase / phosphoglucomutase: FYK34_08065.
* Butanal <=> Butanoyl-CoA. Butanal + CoA + NAD+ <=> Butanoyl-CoA + NADH + H+ (R01172, EC 1.2.1.10). Catalysed by acetaldehyde dehydrogenase / alcohol dehydrogenase: adhE.
* Pyridoxamine <=> Pyridoxal. Pyridoxamine + H2O + Oxygen <=> Pyridoxal + Ammonia + Hydrogen peroxide (R01710, EC 1.4.3.5). Catalysed by pyridoxamine 5'-phosphate oxidase: FYK34_11330, pdxH (FYK34_17840).
* Pyridoxine <=> Pyridoxal. Pyridoxine + Oxygen <=> Pyridoxal + Hydrogen peroxide (R01711, EC 1.4.3.5). Catalysed by pyridoxamine 5'-phosphate oxidase: FYK34_11330, pdxH.
* L-Homoserine <=> O-Phospho-L-homoserine. ATP + L-Homoserine <=> ADP + O-Phospho-L-homoserine (R01771, EC 2.7.1.39). Catalysed by phosphoserine / homoserine phosphotransferase: thrH; homoserine kinase type II: thrB (FYK34_15085).
* O-Phospho-L-homoserine <=> L-Threonine. O-Phospho-L-homoserine + H2O <=> L-Threonine + Orthophosphate (R01466, EC 4.2.3.1). Catalysed by threonine synthase: FYK34_00660.
* L-Threonine <=> Glycine. L-Threonine <=> Glycine + Acetaldehyde (R00751, EC 4.1.2.48). Catalysed by threonine aldolase: ltaE (FYK34_18720).
* L-Homoserine <=> L-Aspartate 4-semialdehyde. L-Homoserine + NAD+ <=> L-Aspartate 4-semialdehyde + NADH + H+ (R01773, EC 1.1.1.3). Catalysed by homoserine dehydrogenase: FYK34_00650.
* L-Homoserine <=> L-Aspartate 4-semialdehyde. L-Homoserine + NADP+ <=> L-Aspartate 4-semialdehyde + NADPH + H+ (R01775, EC 1.1.1.3). Catalysed by homoserine dehydrogenase: FYK34_00650.
* L-Homoserine <=> O-Succinyl-L-homoserine. Succinyl-CoA + L-Homoserine <=> CoA + O-Succinyl-L-homoserine (R01777, EC 2.3.1.46). Catalysed by homoserine O-acetyltransferase/O-succinyltransferase: FYK34_15030.
* N-Succinyl-LL-2,6-diaminoheptanedioate <=> LL-2,6-Diaminoheptanedioate. N-Succinyl-LL-2,6-diaminoheptanedioate + H2O <=> Succinate + LL-2,6-Diaminoheptanedioate (R02734, EC 3.5.1.18). Catalysed by succinyl-diaminopimelate desuccinylase: dapE (FYK34_02565).
* LL-2,6-Diaminoheptanedioate <=> meso-2,6-Diaminoheptanedioate (R02735, EC 5.1.1.7). Catalysed by diaminopimelate epimerase: dapF (FYK34_06895).
* meso-2,6-Diaminoheptanedioate <=> L-Lysine. meso-2,6-Diaminoheptanedioate <=> L-Lysine + CO2 (R00451, EC 4.1.1.20). Catalysed by diaminopimelate decarboxylase: FYK34_04060, lysA (FYK34_13235).
* D-Fructose <=> D-Fructose 1-phosphate. Protein N(pi)-phospho-L-histidine + D-Fructose <=> Protein histidine + D-Fructose 1-phosphate (R03232, EC 2.7.1.202). Catalysed by fructose PTS system EIIBC or EIIC component: FYK34_09600.
* 2-Carboxy-2,5-dihydro-5-oxofuran-2-acetate <=> 2-Oxo-2,3-dihydrofuran-5-acetate. 2-Carboxy-2,5-dihydro-5-oxofuran-2-acetate <=> 2-Oxo-2,3-dihydrofuran-5-acetate + CO2 (R03470, EC 4.1.1.44). Catalysed by 4-carboxymuconolactone decarboxylase: FYK34_10675, FYK34_17675.
* 3-Hydroxy-3-(4-methylpent-3-en-1-yl)glutaryl-CoA <=> 7-Methyl-3-oxo-6-octenoyl-CoA. 3-Hydroxy-3-(4-methylpent-3-en-1-yl)glutaryl-CoA <=> 7-Methyl-3-oxo-6-octenoyl-CoA + Acetate (R08090, EC 4.1.3.4). Catalysed by hydroxymethylglutaryl-CoA lyase: FYK34_03895.
* 7-Methyl-3-oxo-6-octenoyl-CoA <=> 5-Methylhex-4-enoyl-CoA + Acetyl-CoA. 7-Methyl-3-oxo-6-octenoyl-CoA + CoA <=> 5-Methylhex-4-enoyl-CoA + Acetyl-CoA (R08091, EC 2.3.1.16). Catalysed by acetyl-CoA acyltransferase: FYK34_05445.
* 5-Methyl-3-oxo-4-hexenoyl-CoA <=> 3-Methylcrotonyl-CoA. 5-Methyl-3-oxo-4-hexenoyl-CoA + CoA <=> 3-Methylcrotonyl-CoA + Acetyl-CoA (R08095, EC 2.3.1.16). Catalysed by acetyl-CoA acyltransferase: FYK34_05445.
* 4-Hydroxyphenylglyoxylate <=> 4-Hydroxybenzaldehyde. 4-Hydroxyphenylglyoxylate <=> 4-Hydroxybenzaldehyde + CO2 (R02672, EC 4.1.1.7). Catalysed by benzoylformate decarboxylase: FYK34_09845.
* O-Phospho-L-serine <=> 3-Phosphonooxypyruvate. O-Phospho-L-serine + 2-Oxoglutarate <=> 3-Phosphonooxypyruvate + L-Glutamate (R04173, EC 2.6.1.52). Catalysed by phosphoserine aminotransferase: serC (FYK34_06655).
* 2,3,4,5-Tetrahydrodipicolinate <=> (2S,4S)-4-Hydroxy-2,3,4,5-tetrahydrodipicolinate. 2,3,4,5-Tetrahydrodipicolinate + NAD+ + H2O <=> (2S,4S)-4-Hydroxy-2,3,4,5-tetrahydrodipicolinate + NADH + H+ (R04198, EC 1.17.1.8). Catalysed by 4-hydroxy-tetrahydrodipicolinate reductase: dapB (FYK34_04185).
* 2,3,4,5-Tetrahydrodipicolinate <=> (2S,4S)-4-Hydroxy-2,3,4,5-tetrahydrodipicolinate. 2,3,4,5-Tetrahydrodipicolinate + NADP+ + H2O <=> (2S,4S)-4-Hydroxy-2,3,4,5-tetrahydrodipicolinate + NADPH + H+ (R04199, EC 1.17.1.8). Catalysed by 4-hydroxy-tetrahydrodipicolinate reductase: dapB.
* Protoanemonin <=> cis-Acetylacrylate. Protoanemonin + H2O <=> cis-Acetylacrylate (R05510, EC 3.1.1.45). Catalysed by carboxymethylenebutenolidase: FYK34_10360.
* 2,3,4,5-Tetrahydrodipicolinate <=> N-Succinyl-2-L-amino-6-oxoheptanedioate. Succinyl-CoA + 2,3,4,5-Tetrahydrodipicolinate + H2O <=> CoA + N-Succinyl-2-L-amino-6-oxoheptanedioate (R04365, EC 2.3.1.117). Catalysed by 2,3,4,5-tetrahydropyridine-2,6-dicarboxylate N-succinyltransferase: dapD (FYK34_16375).
* N-Succinyl-LL-2,6-diaminoheptanedioate <=> N-Succinyl-2-L-amino-6-oxoheptanedioate. N-Succinyl-LL-2,6-diaminoheptanedioate + 2-Oxoglutarate <=> N-Succinyl-2-L-amino-6-oxoheptanedioate + L-Glutamate (R04475, EC 2.6.1.17). Catalysed by N-succinyldiaminopimelate aminotransferase: FYK34_16370.
* cis-4-Carboxymethylenebut-2-en-4-olide <=> 2-Maleylacetate. cis-4-Carboxymethylenebut-2-en-4-olide + H2O <=> 2-Maleylacetate (R03893, EC 3.1.1.45). Catalysed by carboxymethylenebutenolidase: FYK34_10360.
* trans-3-Chloro-2-propene-1-ol <=> trans-3-Chloroallyl aldehyde. trans-3-Chloro-2-propene-1-ol + NAD+ <=> trans-3-Chloroallyl aldehyde + NADH + H+ (R05233, EC 1.1.1.1). Catalysed by acetaldehyde dehydrogenase / alcohol dehydrogenase: adhE; alcohol dehydrogenase: yiaY.
* cis-3-Chloro-2-propene-1-ol <=> cis-3-Chloroallyl aldehyde. cis-3-Chloro-2-propene-1-ol + NAD+ <=> cis-3-Chloroallyl aldehyde + NADH + H+ (R05234, EC 1.1.1.1). Catalysed by acetaldehyde dehydrogenase / alcohol dehydrogenase: adhE; alcohol dehydrogenase: yiaY.
* Benzoylacetyl-CoA <=> Benzoyl-CoA. Benzoylacetyl-CoA + CoA <=> Benzoyl-CoA + Acetyl-CoA (R05506, EC 2.3.1.16). Catalysed by acetyl-CoA acyltransferase: FYK34_05445.
* cis-2-Chloro-4-carboxymethylenebut-2-en-1,4-olide <=> 2-Chloromaleylacetate. cis-2-Chloro-4-carboxymethylenebut-2-en-1,4-olide + H2O <=> 2-Chloromaleylacetate (R05511, EC 3.1.1.45). Catalysed by carboxymethylenebutenolidase: FYK34_10360.
* trans-4-Carboxymethylenebut-2-en-4-olide <=> 2-Maleylacetate. trans-4-Carboxymethylenebut-2-en-4-olide + H2O <=> 2-Maleylacetate (R06838, EC 3.1.1.45). Catalysed by carboxymethylenebutenolidase: FYK34_10360.
* 2,5-Dichloro-carboxymethylenebut-2-en-4-olide <=> 2,5-Dichloro-4-oxohex-2-enedioate. 2,5-Dichloro-carboxymethylenebut-2-en-4-olide + H2O <=> 2,5-Dichloro-4-oxohex-2-enedioate (R06835, EC 3.1.1.45). Catalysed by carboxymethylenebutenolidase: FYK34_10360.
* 1-Hydroxymethylnaphthalene <=> 1-Naphthaldehyde. 1-Hydroxymethylnaphthalene + NAD+ <=> 1-Naphthaldehyde + NADH + H+ (R06917, EC 1.1.1.1). Catalysed by acetaldehyde dehydrogenase / alcohol dehydrogenase: adhE; alcohol dehydrogenase: yiaY.
* (2-Naphthyl)methanol <=> 2-Naphthaldehyde. (2-Naphthyl)methanol + NAD+ <=> 2-Naphthaldehyde + NADH + H+ (R06927, EC 1.1.1.1). Catalysed by acetaldehyde dehydrogenase / alcohol dehydrogenase: adhE; alcohol dehydrogenase: yiaY.
* alpha-Oxo-benzeneacetic acid <=> Benzaldehyde. alpha-Oxo-benzeneacetic acid <=> Benzaldehyde + CO2 (R01764, EC 4.1.1.7). Catalysed by benzoylformate decarboxylase: FYK34_09845.
* Trinitrotoluene <=> 4-Hydroxylamino-2,6-dinitrotoluene. Trinitrotoluene + 2 NADPH + 2 H+ <=> 4-Hydroxylamino-2,6-dinitrotoluene + 2 NADP+ + H2O (R08014, EC 1.-.-.-). Catalysed by N-ethylmaleimide reductase: FYK34_11910.
* Trinitrotoluene <=> 4-Hydroxylamino-2,6-dinitrotoluene. Trinitrotoluene + 2 NADH + 2 H+ <=> 4-Hydroxylamino-2,6-dinitrotoluene + 2 NAD+ + H2O (R08017, EC 1.-.-.-). Catalysed by N-ethylmaleimide reductase: FYK34_11910.
* Trinitrotoluene <=> 2-Hydroxylamino-4,6-dinitrotoluene. Trinitrotoluene + 2 NADH + 2 H+ <=> 2-Hydroxylamino-4,6-dinitrotoluene + 2 NAD+ + H2O (R08042, EC 1.-.-.-). Catalysed by N-ethylmaleimide reductase: FYK34_11910.
* 5-Fluoromuconolactone <=> 2-Maleylacetate. 5-Fluoromuconolactone + H2O <=> 2-Maleylacetate + Hydrofluoric acid (R08120, EC 3.1.1.45). Catalysed by carboxymethylenebutenolidase: FYK34_10360.
* 4-Fluoromuconolactone <=> 2-Maleylacetate. 4-Fluoromuconolactone + H2O <=> 2-Maleylacetate + Hydrofluoric acid (R08121, EC 3.1.1.45). Catalysed by carboxymethylenebutenolidase: FYK34_10360.
* 2,3,5-Trichlorodienelactone <=> 2,3,5-Trichloromaleylacetate. 2,3,5-Trichlorodienelactone + H2O <=> 2,3,5-Trichloromaleylacetate (R09136, EC 3.1.1.45). Catalysed by carboxymethylenebutenolidase: FYK34_10360.
* 3-Chloro-2-methyldienelactone <=> 3-Chloro-2-methylmaleylacetate. 3-Chloro-2-methyldienelactone + H2O <=> 3-Chloro-2-methylmaleylacetate (R09220, EC 3.1.1.45). Catalysed by carboxymethylenebutenolidase: FYK34_10360.
* 2-Chloro-5-methyl-cis-dienelactone <=> 2-Chloro-5-methylmaleylacetate. 2-Chloro-5-methyl-cis-dienelactone + H2O <=> 2-Chloro-5-methylmaleylacetate (R09222, EC 3.1.1.45). Catalysed by carboxymethylenebutenolidase: FYK34_10360.
* 1,2,3-Trihydroxybenzene <=> Phloroglucinol (R04297, EC 5.4.4.9). Catalysed by pyrogallol-phloroglucinol isomerase large subunit: FYK34_08710; pyrogallol-phloroglucinol isomerase small subunit: FYK34_08695.
* 3,24-Dioxocholest-4-en-26-oyl-CoA <=> 3-Oxochol-4-en-24-oyl-CoA. 3,24-Dioxocholest-4-en-26-oyl-CoA + CoA <=> 3-Oxochol-4-en-24-oyl-CoA + Propanoyl-CoA (R13467, EC 2.3.1.16). Catalysed by acetyl-CoA acyltransferase: FYK34_05445.
* 3,22-Dioxochol-4-en-24-oyl-CoA <=> 3-Oxopregnene-20-carboxyl-CoA. 3,22-Dioxochol-4-en-24-oyl-CoA + CoA <=> 3-Oxopregnene-20-carboxyl-CoA + Acetyl-CoA (R13471, EC 2.3.1.16). Catalysed by acetyl-CoA acyltransferase: FYK34_05445.
* 3-[(3aS,4S,5R,7aS)-5-Hydroxy-7a-methyl-1-oxooctahydro-1H-inden-4-yl]-3-oxopropanoyl-CoA <=> (3aS,4S,5R,7aS)-5-Hydroxy-7a-methyl-1-oxooctahydro-1H-indene-4-carboxyl-CoA + Acetyl-CoA. 3-[(3aS,4S,5R,7aS)-5-Hydroxy-7a-methyl-1-oxooctahydro-1H-inden-4-yl]-3-oxopropanoyl-CoA + CoA <=> (3aS,4S,5R,7aS)-5-Hydroxy-7a-methyl-1-oxooctahydro-1H-indene-4-carboxyl-CoA + Acetyl-CoA (R13479, EC 2.3.1.16). Catalysed by acetyl-CoA acyltransferase: FYK34_05445.
* 9-Carboxy-6-methyl-3,7-dioxononanoyl-CoA <=> 7-Carboxy-4-methyl-5-oxoheptanoyl-CoA. 9-Carboxy-6-methyl-3,7-dioxononanoyl-CoA + CoA <=> 7-Carboxy-4-methyl-5-oxoheptanoyl-CoA + Acetyl-CoA (R13483, EC 2.3.1.16). Catalysed by acetyl-CoA acyltransferase: FYK34_05445.

## Other genes on the map
* fdx (FYK34_01070): ISC system 2Fe-2S type ferredoxin [K04755]

This pathway is Microbial metabolism in diverse environments - Chromobacterium paludis.
KEGG pathway chrm01120

## Modules complete in this genome
* Ectoine biosynthesis, aspartate => ectoine (M00033)
* Pentose phosphate pathway, non-oxidative phase, fructose-6P => ribose-5P (M00007)
* Entner-Doudoroff pathway, glucose-6P => glyceraldehyde-3P + pyruvate (M00008)
* Assimilatory nitrate reduction, nitrate => ammonia (M00531)
* Phosphate acetyltransferase-acetate kinase pathway, acetyl-CoA => acetate (M00579)
* CAM (Crassulacean acid metabolism), dark (M00168)
* Methylcitrate cycle (M00982)

## Related pathways
* Glycolysis / Gluconeogenesis; Citrate cycle (TCA cycle); Pentose phosphate pathway; Fructose and mannose metabolism; Ascorbate and aldarate metabolism; Purine metabolism; Glycine, serine and threonine metabolism; Lysine biosynthesis; Lysine degradation; Tyrosine metabolism; Phenylalanine metabolism; Chlorocyclohexane and chlorobenzene degradation; Benzoate degradation; Fluorobenzoate degradation; Phosphonate and phosphinate metabolism; Inositol phosphate metabolism; Pyruvate metabolism; Toluene degradation; Chloroalkane and chloroalkene degradation; Naphthalene degradation; Aminobenzoate degradation; Glyoxylate and dicarboxylate metabolism; Nitrotoluene degradation; Styrene degradation; Methane metabolism; Carbon fixation by Calvin cycle; Other carbon fixation pathways; Vitamin B6 metabolism; Nicotinate and nicotinamide metabolism; Pinene, camphor and geraniol degradation; Nitrogen metabolism; Sulfur metabolism
